One subsystem of AGORA2 Escherichia coli DEC5C, a genome-scale metabolic model of Escherichia coli DEC5C, version 2.01: 44 reactions and 63 genes.

reaction | equation | compartment | EC | gene rule | PMID
1-Pyrroline-4-hydroxy-2-carboxylate aminohydrolase (decyclizing) | 1-Pyrroline-4-hydroxy-2-carboxylate + H2O + H+ ⇌ 2,5-Dioxopentanoate + Ammonium | cytosol | 3.5.4.22 | BC01_RS03060 | -
5-deoxyadenosine nuclosidase | 5-Deoxyadenosine + H2O → 5-deoxyribose + Adenine | cytosol | - | - | -
Trans-aconitate methyltransferase | trans-Aconitate + S-Adenosyl-L-methionine → E-3-carboxy-2-pentenedioate 6-methyl ester + S-Adenosyl-L-homocysteine | cytosol | 2.1.1.144 | WP_001286578.1 or BC01_RS03865 | -
S-Adenosyl-L-methionine:[myelin-basic-protein]-arginine N-omega methyltransferase | S-Adenosyl-L-methionine + [Myeline basic protein] L-arginine ⇌ S-Adenosyl-L-homocysteine + H+ + [Myeline basic protein] N(omega)-methyl-L-arginine | cytosol | - | WP_000096047.1 | -
acetylornithine transaminase | N(2)-acetyl-L-ornithine + 2-Oxoglutarate ⇌ 2-acetamido-5-oxopentanoate + L-glutamate | cytosol | 2.6.1.11 | 868157.3.4856_7.peg | -
glutamate 5-kinase | ATP + L-glutamate → ADP + L-Glutamate 5-phosphate | cytosol | 2.7.2.11 | 868157.3.363.peg | -
Glutamate-5-semialdehyde dehydrogenase, reversible | L-Glutamate 5-phosphate + H+ + NADPH ⇌ L-Glutamate 5-semialdehyde + NADP+ + phosphate | cytosol | 1.2.1.41 | 868157.3.364.peg | -
ornithine transacetylase | N(2)-acetyl-L-ornithine + L-glutamate ⇌ N-acetyl-L-glutamate(2-) + Ornithine | cytosol | 2.3.1.35 | 868157.3.4855.peg | -
acetylglutamate kinase | N-acetyl-L-glutamate(2-) + ATP → N-acetyl-L-gamma-glutamyl phosphate(3-) + ADP | cytosol | 2.7.2.8 | (BC01_RS24670 or WP_001295507.1) or (BC01_RS24670 or WP_001295507.1) | -
L-Arginine:glycine amidinotransferase | 4-Aminobutanoate + L-arginine ⇌ 4-Guanidinobutanoate + Ornithine | cytosol | - | BC01_RS06130 or BC01_RS00485 or BC01_RS15490 or BC01_RS24610 | -
4-Guanidinobutanoate amidinohydrolase | 4-Guanidinobutanoate + H2O ⇌ 4-Aminobutanoate + Urea | cytosol | - | BC01_RS02545 or WP_001358763.1 | -
Adenosylmethionine Decarboxylase | S-Adenosyl-L-methionine + H+ → S-Adenosylmethioninamine + CO2 | cytosol | 4.1.1.50 | BC01_RS01070 | -
allophanate hydrolase | Allophanate + H2O + 3 H+ → 2 CO2 + 2 Ammonium | cytosol | 3.5.1.54 | BC01_RS05120 and BC01_RS05115 | -
amidase | 4-Guanidinobutanamide + H2O → 4-Guanidinobutanoate + Ammonium | cytosol | 3.5.1.4 | BC01_RS01740 | -
amidase | H2O + 2-Phenylacetamide → Ammonium + phenylacetate | cytosol | 3.5.1.4 | BC01_RS01740 | -
amidase | Acetamide + H2O → Acetate + Ammonium | cytosol | 3.5.1.4 | BC01_RS01740 | -
amidase | Acrylamide + H2O → acrylate + Ammonium | cytosol | 3.5.1.4 | BC01_RS01740 | -
arginine decarboxylase | L-arginine + H+ → agmatinium(2+) + CO2 | cytosol | 4.1.1.19 | BC01_RS25555 or BC01_RS18405 or (WP_001295380.1 or WP_000978640.1) | -
agmatinase | agmatinium(2+) + H2O → Putrescine + Urea | cytosol | 3.5.3.11 | WP_000105566.1 or BC01_RS18395 | -
Spermidine:putrescine 4-aminobutyltransferase | Putrescine + Spermidine ⇌ trimethylenediaminium + Homospermidine | cytosol | - | BC01_RS24565 or WP_001419250.1 | -
Putrescine:putrescine 4-aminobutyltransferase (ammonia-forming) | 2 Putrescine ⇌ Homospermidine + Ammonium | cytosol | - | BC01_RS24565 or WP_001419250.1 | -
Putrescine Transaminase | 2-Oxoglutarate + Putrescine → 4-Aminobutanal + L-glutamate | cytosol | 2.6.1.29 | WP_001297164.1 or BC01_RS19425 | -
Arginine racemase | L-arginine ⇌ D-arginine | cytosol | - | BC01_RS23935 or BC01_RS14930 | -
Arginine succinyltransferase | L-arginine + Succinyl-CoA → CoA + H+ + N2-Succinyl-L-arginine | cytosol | 2.3.1.109 | WP_000989419.1 or BC01_RS11250 | -
Succinylarginine dihydrolase | 2 H2O + 2 H+ + N2-Succinyl-L-arginine → CO2 + 2 Ammonium + N2-Succinyl-L-ornithine | cytosol | 2.6.1.69 | WP_000995025.1 or BC01_RS11240 | -
Succinylornithine transaminase | 2-Oxoglutarate + N2-Succinyl-L-ornithine → L-glutamate + N2-Succinyl-L-glutamate 5-semialdehyde | cytosol | 2.6.1.81 | BC01_RS11255 | -
Succinylglutamic semialdehyde dehydrogenase | H2O + NAD+ + N2-Succinyl-L-glutamate 5-semialdehyde → 2 H+ + NADH + N2-Succinyl-L-glutamate | cytosol | 1.2.1.71 | BC01_RS11245 | -
Succinylglutamate desuccinylase | H2O + N2-Succinyl-L-glutamate → L-glutamate + Succinate | cytosol | 3.5.1.96 | (WP_000368529.1 or BC01_RS11235) or (WP_000368529.1 or BC01_RS11235) | -
Carbamate kinase | ATP + CO2 + Ammonium → ADP + Carbamoyl phosphate + 2 H+ | cytosol | - | WP_000855396.1 or WP_000038002.1 or BC01_RS16630 or WP_000661633.1 or BC01_RS02455 | -
N-acetylornithine carbamoyltransferase | N(2)-acetyl-L-ornithine + Carbamoyl phosphate → N-Acetyl-L-citrulline + phosphate | cytosol | 2.1.3.9 | BC01_RS18385 or WP_000087269.1 or BC01_RS15495 or WP_000098609.1 | -
Creatinine iminohydrolase | creatinine + H2O + H+ ⇌ N-Methylhydantoin + Ammonium | cytosol | - | BC01_RS09110 or WP_001176295.1 | -
L-Erythro-4-Hydroxyglutamate:2-Oxoglutarate Aminotransferase | 2-Oxoglutarate + erythro-4-hydroxy-L-glutamate(1-) → 4-hydroxy-2-oxoglutarate(2-) + L-glutamate | cytosol | 2.6.1.1 | BC01_RS06800 | -
2-dehydro-3-deoxy-phosphogluconate aldolase | 4-hydroxy-2-oxoglutarate(2-) ⇌ glyoxylate + Pyruvate | cytosol | 4.1.2.14 | (BC01_RS11820 and BC01_RS11820) or BC01_RS11820 | -
gamma-glutamyl-gamma aminobutyric acid dehydrogenase | gamma-glutamyl-gamma-butyraldehyde + H2O + NADP+ ⇌ gamma-glutamyl-gamma aminobutyric acid + 2 H+ + NADPH | cytosol | 1.2.1.- | BC01_RS09260 or (BC01_RS21160 or WP_000799956.1) | -
Gamma-glutamyl-gamma aminobutyric acid dehydrogenase, NAD | gamma-glutamyl-gamma-butyraldehyde + H2O + NAD+ ⇌ gamma-glutamyl-gamma aminobutyric acid + 2 H+ + NADH | cytosol | 1.2.1.- | BC01_RS09260 or (WP_000799956.1 or BC01_RS21160) | -
methylthioadenosine nucleosidase | 5-Methylthioadenosine + H2O → 5-Methylthio-D-ribose + Adenine | cytosol | 3.2.2.16 | BC01_RS01270 and BC01_RS01270 | -
L-ProlineNADP+ 5-oxidoreductase | NADP+ + L-proline ⇌ 1-Pyrroline-5-carboxylate + 2 H+ + NADPH | cytosol | 1.5.1.2 | BC01_RS02895 or WP_001301911.1 | -
L-ProlineNAD+ 5-Oxidoreductase | NAD+ + L-proline → 1-Pyrroline-5-carboxylate + 2 H+ + NADH | cytosol | 1.5.1.2, 1.5.99.8 | WP_001301911.1 or BC01_RS02895 | -
Proline Dehydrogenase | FAD + L-proline → 1-Pyrroline-5-carboxylate + FADH2 + H+ | cytosol | 1.5.-.-, 1.5.99.8 | BC01_RS07255 | -
Proline dehydrogenase (trans-4-Hydroxy-L-proline) | trans-4-hydroxy-L-proline + FAD ⇌ L-1-Pyrroline-3-hydroxy-5-carboxylate + FADH2 + H+ | cytosol | 1.5.99.8 | BC01_RS07255 | -
Glutathionylspermidine amidase | Glutathionylspermidine + H2O → Reduced glutathione + Spermidine | cytosol | 3.5.1.78 | BC01_RS19000 | -
Glutathionylspermidine synthetase | ATP + Reduced glutathione + Spermidine → ADP + Glutathionylspermidine + H+ + phosphate | cytosol | 6.3.1.8 | BC01_RS19000 | -
Spermidine acetyltransferase | Acetyl-CoA + Spermidine → N(1)-acetylspermidinium(2+) + CoA + H+ | cytosol | 2.3.1.57 | WP_001138581.1 or BC01_RS10400 | -
Spermidine acetyltransferase (N8) | Acetyl-CoA + Spermidine → CoA + H+ + N(8)-acetylspermidinium(2+) | cytosol | 2.3.1.57, 2.6.1.29 | WP_001138581.1 or BC01_RS10400 | -

Subsystem: Arginine and proline metabolism